SRR9206030.asm1 (Gibbons-Lab/2021_microbiome_course_data): Mannan Metabolism
Organism: an organism or community that the file does not name
3 reactions and 1 gene.
The model file names no subsystems; reactions are grouped by the subsystem or pathway that their identifiers have in BiGG, VMH, KEGG or MetaCyc, so a group may be only a fragment of its pathway.

reaction | equation | compartment | EC | gene rule | PMID
Mannase | H2O + Mannotetraose → D-Mannose + Mannotriose (beta-1,4) | cytosol | - | k141_110_3 | -
Mannase | H2O + Mannotriose (beta-1,4) → D-Mannose + Mannobiose (beta-1,4) | cytosol | - | k141_110_3 | -
Mannase | H2O + Mannobiose (beta-1,4) → 2 D-Mannose | cytosol | - | k141_110_3 | -